Sulfur metabolism - Burkholderia pseudomallei BPC006
KEGG pathway bpq00920
Organism: Burkholderia pseudomallei BPC006 (Prokaryotes > Bacteria > Betaproteobacteria > Burkholderia)
Derived from the reference map by orthology, which does not show that the pathway is active here.
Only part of this genome's gene assignments is listed here.
Class: Metabolism > Energy metabolism

[Assimilatory sulfate reduction, sulfate => H2S (module M00176, complete in this genome)]
1) Sulfate <=> Adenylyl sulfate. ATP + Sulfate <=> Diphosphate + Adenylyl sulfate (R00529, EC 2.7.7.4). Catalysed by sulfate adenylyltransferase subunit 1: BPC006_I1007; sulfate adenylyltransferase subunit 2: BPC006_I1006, BPC006_I2608.
2) Adenylyl sulfate => 3'-Phosphoadenylyl sulfate. ATP + Adenylyl sulfate <=> ADP + 3'-Phosphoadenylyl sulfate (R00509, EC 2.7.1.25). Catalysed by adenylylsulfate kinase: BPC006_I2101, BPC006_I2625, BPC006_I2774, BPC006_II2581.
3) 3'-Phosphoadenylyl sulfate => Sulfite. Thioredoxin + 3'-Phosphoadenylyl sulfate <=> Thioredoxin disulfide + Sulfite + Adenosine 3',5'-bisphosphate (R02021, EC 1.8.4.8). Catalysed by phosphoadenosine phosphosulfate reductase: BPC006_I1005.
4) Sulfite <=> Hydrogen sulfide. Reaction R00858 or R00859.

[Further reactions]
3-(Methylthio)propanoyl-CoA => 3-(Methylthio)acryloyl-CoA. 3-(Methylthio)propanoyl-CoA + Acceptor <=> 3-(Methylthio)acryloyl-CoA + Reduced acceptor (R11130, EC 1.3.99.41). Catalysed by 3-(methylsulfanyl)propanoyl-CoA dehydrogenase: BPC006_I0682, BPC006_I2963.
L-Serine => O-Acetyl-L-serine. L-Serine + Acetyl-CoA <=> O-Acetyl-L-serine + CoA (R00586, EC 2.3.1.30). Catalysed by serine O-acetyltransferase: BPC006_II1804.
Thiosulfate => Sulfite. Thiosulfate + Cyanide ion <=> Sulfite + Thiocyanate (R01931, EC 2.8.1.1). Catalysed by thiosulfate/3-mercaptopyruvate sulfurtransferase: BPC006_II2365.

[Other genes on the map]
BPC006_I1915: sulfate/thiosulfate ABC transporter, permease protein CysT [K02046]

[Modules complete in this genome]
Assimilatory sulfate reduction, sulfate => H2S (M00176)
